N-Glycan biosynthesis in Pseudomonas syringae pv. tomato (strain DC3000)
Subsystem of Path2Models BMID000000140383, a genome-scale metabolic model of Pseudomonas syringae pv. tomato (strain DC3000). It holds 1 reaction and 1 gene.
The model assigns no subsystems; reactions are grouped by the KEGG pathway of their KEGG reaction, so a group may be only a fragment of its pathway. Arrows are two-way because the pipeline did not curate directions.

- H(+) + GDP-alpha-D-mannose + Dolichyl phosphate <-> Dolichyl phosphate D-mannose + GDP(2-) in the intracellular. GDPmannose:dolichyl-phosphate O-beta-D-mannosyltransferase (EC 2.4.1.83), encoded by PSPTO_RS28920 [PSPTO_5587]. KEGG R01009.